Gut microbiome atlas model msp_1356: Pantothenate and CoA biosynthesis
Organism: Anaeromassilibacillus sp. An250 (metagenomic species pangenome msp_1356)
10 reactions.
The model file names no subsystems; reactions are grouped by the subsystem or pathway that their identifiers have in BiGG, VMH, KEGG or MetaCyc, so a group may be only a fragment of its pathway.

1. 2-Acetolactate pyruvate-lyase (carboxylating), EC 2.2.1.6, 4.1.3.18
   2 Pyruvate + H+ → CO2 + ALCTT  (cytosol)

2. 2,3-Dihydroxy-3-methylbutanoate:NADP+ oxidoreductase (isomerizing), EC 1.1.1.86
   NADPH + H+ + ALCTT → NADP + 2,3-Dihydroxy-isovalerate  (cytosol)

3. 2,3-Dihydroxy-3-methylbutanoate hydro-lyase, EC 4.2.1.9
   2,3-Dihydroxy-isovalerate → H2O + 3-Methyl-2-oxobutanoate  (cytosol)

4. (R)-Pantoate:NADP+ 2-oxidoreductase, EC 1.1.1.169
   NADPH + H+ + 2-Dehydropantoate → NADP + Pantoate  (cytosol)

5. CoA:apo-[acyl-carrier-protein] pantetheinephosphotransferase, EC 2.7.8.7
   CoA + apo-ACP → Adenosine 3-5-bisphosphate + ACP  (cytosol)

6. ATP:pantothenate 4'-phosphotransferase, EC 2.7.1.33
   ATP + PAN → ADP + 4-phosphopantothenate  (cytosol)

7. phosphopantothenate-cysteine ligase, EC 6.3.2.5
   CTP + L-Cysteine + 4-phosphopantothenate → PPi + CMP + (R)-4'-Phosphopantothenoyl-L-cysteine  (cytosol)

8. N-[(R)-4'-Phosphopantothenoyl]-L-cysteine carboxy-lyase, EC 4.1.1.36
   H+ + (R)-4'-Phosphopantothenoyl-L-cysteine → CO2 + Phosphopantetheine  (cytosol)

9. ATP:pantetheine-4'-phosphate adenylyltransferase, EC 2.7.7.3
   ATP + Phosphopantetheine ⇌ PPi + Dephospho-CoA  (cytosol)

10. ATP:dephospho-CoA 3'-phosphotransferase, EC 2.7.1.24
   ATP + Dephospho-CoA → ADP + CoA  (cytosol)